EMBL GEMs Hungatella hathewayi WAL 18680: Methylglyoxal Metabolism
Organism: Hungatella hathewayi WAL 18680
6 reactions and 11 genes.
The model file names no subsystems; reactions are grouped by the subsystem or pathway that their identifiers have in BiGG, VMH, KEGG or MetaCyc, so a group may be only a fragment of its pathway.

reaction | equation | compartment | EC | gene rule | PMID
MGSA: Methylglyoxal synthase | Dihydroxyacetone phosphate => Methylglyoxal + Phosphate | cytosol | 4.2.3.3 | WP_006780094.1 or WP_006780581.1 or WP_006780939.1 (can also be spontaneous) | -
ALR2: Aldose reductase (methylglyoxal) | H+ + Methylglyoxal + Nicotinamide adenine dinucleotide phosphate - reduced => Acetol + Nicotinamide adenine dinucleotide phosphate | cytosol | 1.1.1.- | WP_006782768.1 or WP_006782828.1 | -
LALDO2x: D-Lactaldehyde:NAD+ 1-oxidoreductase | H+ + Methylglyoxal + Nicotinamide adenine dinucleotide - reduced => D-Lactaldehyde + Nicotinamide adenine dinucleotide | cytosol | 1.1.1.79 | WP_006782347.1 | -
LCARR: Lacaldehyde reductase (R-propane-1,2-diol forming) | H+ + D-Lactaldehyde + Nicotinamide adenine dinucleotide - reduced <=> (R)-Propane-1,2-diol + Nicotinamide adenine dinucleotide | cytosol | 1.1.1.77 | WP_006781383.1 | -
LGTHL: Lactoylglutathione lyase | Reduced glutathione + Methylglyoxal => (R)-S-Lactoylglutathione | cytosol | 4.4.1.5 | WP_006780432.1 | -
GLYOX: Hydroxyacylglutathione hydrolase | H2O + (R)-S-Lactoylglutathione => Reduced glutathione + H+ + D-Lactate | cytosol | 3.1.2.6 | WP_006780843.1 or WP_006782002.1 or WP_006782805.1 | -

Genes: WP_006782768.1, WP_006782828.1, WP_006780843.1, WP_006782002.1, WP_006782805.1, WP_006782347.1, WP_006781383.1, WP_006780432.1, WP_006780094.1, WP_006780581.1, WP_006780939.1